L-proline biosynthesis I in Enterobacter hormaechei
Subsystem of Enterobacter-Hormaechei (paromita98/RECONSTRUCTION-OF-GENOME-SCALE-METABOLIC-MODEL), a genome-scale metabolic model of Enterobacter hormaechei. It holds 9 reactions and 3 genes.

reaction | equation | compartment | EC | gene rule | PMID
ATP:L-glutamate 5-phosphotransferase | ATP + L-Glutamate <=> ADP + L-Glutamyl 5-phosphate | cytosol | 2.7.2.11 | NZ_CP035385_1_890277_891374 | -
L-glutamate-5-semialdehyde:NADP+ 5-oxidoreductase (phosphorylating) | H+ + NADPH + L-Glutamyl 5-phosphate => Phosphate + NADP + L-Glutamate5-semialdehyde | cytosol | 1.2.1.41 | NZ_CP035385_1_891392_892639 | -
L-glutamate 5-semialdehyde dehydratase (spontaneous) | L-Glutamate5-semialdehyde => H2O + H+ + 1-Pyrroline-5-carboxylate | cytosol | - | - | -
L-Proline:NAD+ 5-oxidoreductase | 2 H+ + NADH + 1-Pyrroline-5-carboxylate => NAD + L-Proline | cytosol | 1.5.1.2 | - | -
proline oxidase | L-Proline + Ubiquinone-8 => H+ + 1-Pyrroline-5-carboxylate + Ubiquinol-8 | cytosol | 1.5.5.2 | NZ_CP035385_1_1645207_1641275 | -
L-Proline:NADP+ 5-oxidoreductase | 2 H+ + NADPH + 1-Pyrroline-5-carboxylate => NADP + L-Proline | cytosol | 1.5.1.2 | - | -
trans-4-Hydroxy-L-proline:NAD+ 5-oxidoreductase | NAD + trans-4-Hydroxy-L-proline => 2 H+ + NADH + 3-Hydroxy-L-1-pyrroline-5-carboxylate | cytosol | 1.5.1.2 | - | -
trans-4-Hydroxy-L-proline:NADP+ 5-oxidoreductase | NADP + trans-4-Hydroxy-L-proline => 2 H+ + NADPH + 3-Hydroxy-L-1-pyrroline-5-carboxylate | cytosol | 1.5.1.2 | - | -
(S)-4-Amino-5-oxopentanoate:NADP+ 5-oxidoreductase | NADPH + L-Glutamyl 1-phosphate => Phosphate + NADP + L-Glutamate1-semialdehyde | cytosol | 1.2.1.41 | NZ_CP035385_1_891392_892639 | -